# Cysteine and methionine metabolism - Xanthomonas oryzae pv. oryzae PXO99A
KEGG pathway xop00270
Organism: Xanthomonas oryzae pv. oryzae PXO99A (Prokaryotes > Bacteria > other Gammaproteobacteria > Xanthomonas)
The steps and any description are KEGG's general ones. This genome's genes are matched to them by orthology.
Class: Metabolism > Amino acid metabolism

Methionine salvage pathway (module M00034, complete in this genome):
(1) L-Methionine => S-Adenosyl-L-methionine. Orthophosphate + Diphosphate + S-Adenosyl-L-methionine <=> ATP + L-Methionine + H2O (R00177, EC 2.5.1.6). Catalysed by S-adenosylmethionine synthetase: metK (PXO_04686).
(2) S-Adenosyl-L-methionine => S-Adenosylmethioninamine. S-Adenosyl-L-methionine + H+ <=> S-Adenosylmethioninamine + CO2 (R00178, EC 4.1.1.50). Catalysed by S-adenosylmethionine decarboxylase: PXO_04007.
(3) S-Adenosylmethioninamine => 5'-Methylthioadenosine. S-Adenosylmethioninamine + Putrescine <=> 5'-Methylthioadenosine + Spermidine (R01920, EC 2.5.1.16). Catalysed by spermidine synthase: PXO_03650.
(4) 5'-Methylthioadenosine => 5-Methylthio-D-ribose. Reaction R01401. No gene is listed for this step.
(5) 5-Methylthio-D-ribose => S-Methyl-5-thio-D-ribose 1-phosphate. Reaction R04143. No gene is listed for this step.
Alternative to steps 4-5: 5'-Methylthioadenosine => S-Methyl-5-thio-D-ribose 1-phosphate. 5'-Methylthioadenosine + Orthophosphate <=> Adenine + S-Methyl-5-thio-D-ribose 1-phosphate (R01402, EC 2.4.2.28). Catalysed by purine-nucleoside/S-methyl-5'-thioadenosine phosphorylase / adenosine deaminase: PXO_04872.
(6) S-Methyl-5-thio-D-ribose 1-phosphate <=> S-Methyl-5-thio-D-ribulose 1-phosphate (R04420, EC 5.3.1.23). Catalysed by methylthioribose-1-phosphate isomerase: PXO_00735.
(7) S-Methyl-5-thio-D-ribulose 1-phosphate => 2,3-Diketo-5-methylthiopentyl-1-phosphate. S-Methyl-5-thio-D-ribulose 1-phosphate <=> 2,3-Diketo-5-methylthiopentyl-1-phosphate + H2O (R07392, EC 4.2.1.109). Catalysed by methylthioribulose-1-phosphate dehydratase: PXO_06079, PXO_00848.
(8) 2,3-Diketo-5-methylthiopentyl-1-phosphate => 2-Hydroxy-3-keto-5-methylthiopentenyl-1-phosphate. Reaction R07393. No gene is listed for this step.
(9) 2-Hydroxy-3-keto-5-methylthiopentenyl-1-phosphate => 1,2-Dihydroxy-5-(methylthio)pent-1-en-3-one. Reaction R07394. No gene is listed for this step.
Alternative to steps 8-9: 2,3-Diketo-5-methylthiopentyl-1-phosphate => 1,2-Dihydroxy-5-(methylthio)pent-1-en-3-one. 2,3-Diketo-5-methylthiopentyl-1-phosphate + H2O <=> 1,2-Dihydroxy-5-(methylthio)pent-1-en-3-one + Orthophosphate (R07395, EC 3.1.3.77). Catalysed by enolase-phosphatase E1: PXO_00846, PXO_06081.
(10) 1,2-Dihydroxy-5-(methylthio)pent-1-en-3-one => 4-Methylthio-2-oxobutanoic acid. 1,2-Dihydroxy-5-(methylthio)pent-1-en-3-one + Oxygen <=> 4-Methylthio-2-oxobutanoic acid + Formate (R07364, EC 1.13.11.54). Catalysed by 1,2-dihydroxy-3-keto-5-methylthiopentene dioxygenase: PXO_00847, PXO_06080.
(11) 4-Methylthio-2-oxobutanoic acid => L-Methionine. 4-Methylthio-2-oxobutanoic acid + L-Glutamate <=> L-Methionine + 2-Oxoglutarate (R07396, EC 2.6.1.57). Catalysed by aromatic-amino-acid transaminase: PXO_03468.

Methionine degradation (module M00035, complete in this genome):
(1) L-Methionine => S-Adenosyl-L-methionine. Reaction R00177 (metK), as in step 1 of module M00034.
(2) S-Adenosyl-L-methionine => S-Adenosyl-L-homocysteine. S-Adenosyl-L-methionine + DNA cytosine <=> S-Adenosyl-L-homocysteine + 5-Methylcytosine in DNA (R04858, EC 2.1.1.37). Catalysed by DNA (cytosine-5)-methyltransferase 1: pliMCI (PXO_04735).
(3) S-Adenosyl-L-homocysteine => L-Homocysteine. S-Adenosyl-L-homocysteine + H2O <=> Adenosine + L-Homocysteine (R00192, EC 3.13.2.1). Catalysed by adenosylhomocysteinase: ahcY (PXO_04338).
(4) L-Serine + L-Homocysteine => L-Cystathionine. L-Serine + L-Homocysteine <=> L-Cystathionine + H2O (R01290, EC 4.2.1.22). Catalysed by cystathionine beta-synthase: cysB (PXO_03155).

Methionine biosynthesis, aspartate => homoserine => methionine (module M00017, partly present):
(1) L-Aspartate => 4-Phospho-L-aspartate. ATP + L-Aspartate <=> ADP + 4-Phospho-L-aspartate (R00480, EC 2.7.2.4). Catalysed by bifunctional aspartokinase / homoserine dehydrogenase 1: PXO_00814; bifunctional diaminopimelate decarboxylase / aspartate kinase: PXO_02010.
(2) 4-Phospho-L-aspartate => L-Aspartate 4-semialdehyde. L-Aspartate 4-semialdehyde + Orthophosphate + NADP+ <=> 4-Phospho-L-aspartate + NADPH + H+ (R02291, EC 1.2.1.11). Catalysed by aspartate-semialdehyde dehydrogenase: asd (PXO_01262).
(3) L-Aspartate 4-semialdehyde <=> L-Homoserine. L-Homoserine + NAD+ <=> L-Aspartate 4-semialdehyde + NADH + H+ (R01773, EC 1.1.1.3). Catalysed by homoserine dehydrogenase: PXO_01682; bifunctional aspartokinase / homoserine dehydrogenase 1: PXO_00814. Alternatively: L-Homoserine + NADP+ <=> L-Aspartate 4-semialdehyde + NADPH + H+ (R01775, EC 1.1.1.3). Catalysed by homoserine dehydrogenase: PXO_01682; bifunctional aspartokinase / homoserine dehydrogenase 1: PXO_00814.
(4) L-Homoserine <=> O-Succinyl-L-homoserine. Succinyl-CoA + L-Homoserine <=> CoA + O-Succinyl-L-homoserine (R01777, EC 2.3.1.46). Catalysed by homoserine O-acetyltransferase/O-succinyltransferase: metX (PXO_01100), PXO_01680, metX (PXO_06257).
(5) O-Succinyl-L-homoserine => L-Cystathionine. O-Succinyl-L-homoserine + L-Cysteine <=> L-Cystathionine + Succinate (R03260, EC 2.5.1.48). Catalysed by cystathionine gamma-synthase: metB (PXO_01681).
(6) From the product of step 3: L-Homoserine => O-Phospho-L-homoserine. ATP + L-Homoserine <=> ADP + O-Phospho-L-homoserine (R01771, EC 2.7.1.39). Catalysed by homoserine kinase: PXO_00815.
(7) O-Phospho-L-homoserine => L-Cystathionine. Reaction R13363. No gene is listed for this step.
(8) L-Cystathionine => L-Homocysteine. Reaction R01286. No gene is listed for this step.
(9) L-Homocysteine => L-Methionine. 5-Methyltetrahydrofolate + L-Homocysteine <=> Tetrahydrofolate + L-Methionine (R00946, EC 2.1.1.13). Catalysed by 5-methyltetrahydrofolate--homocysteine methyltransferase: metH (PXO_01233), metH (PXO_01232). Alternatively: 5-Methyltetrahydropteroyltri-L-glutamate + L-Homocysteine <=> Tetrahydropteroyltri-L-glutamate + L-Methionine (R04405, EC 2.1.1.14). Catalysed by 5-methyltetrahydropteroyltriglutamate--homocysteine methyltransferase: PXO_03755.

Further reactions:
L-Cystathionine <=> L-Cysteine. L-Cystathionine + H2O <=> L-Cysteine + Ammonia + 2-Oxobutanoate (R01001, EC 4.4.1.1). Catalysed by cystathionine gamma-lyase: metB (PXO_03157).
O-Acetyl-L-serine + Hydrogen sulfide => L-Cysteine. O-Acetyl-L-serine + Hydrogen sulfide <=> L-Cysteine + Acetate (R00897, EC 2.5.1.47). Catalysed by cysteine synthase: PXO_03134, cysK (PXO_02123).
Methanethiol => L-Methionine. O-Acetyl-L-homoserine + Methanethiol <=> L-Methionine + Acetate (R00651, EC 2.5.1.49). Catalysed by O-acetylhomoserine (thiol)-lyase: metY (PXO_01964).
5'-Methylthioadenosine => 5'-S-Methyl-5'-thioinosine. 5'-Methylthioadenosine + H2O <=> 5'-S-Methyl-5'-thioinosine + Ammonia (R09660, EC 3.5.4.31). Catalysed by 5-methylthioadenosine/S-adenosylhomocysteine deaminase: PXO_00380.
5'-S-Methyl-5'-thioinosine => S-Methyl-5-thio-D-ribose 1-phosphate. 5'-S-Methyl-5'-thioinosine + Orthophosphate <=> Hypoxanthine + S-Methyl-5-thio-D-ribose 1-phosphate (R09668, EC 2.4.2.44). Catalysed by 5'-methylthioinosine phosphorylase: PXO_01730.
1,2-Dihydroxy-5-(methylthio)pent-1-en-3-one => 3-(Methylthio)propanoate. 1,2-Dihydroxy-5-(methylthio)pent-1-en-3-one + Oxygen <=> 3-(Methylthio)propanoate + Formate + CO (R07363, EC 1.13.11.53). Catalysed by 1,2-dihydroxy-3-keto-5-methylthiopentene dioxygenase: PXO_00847, PXO_06080.
L-Homocysteine => L-Methionine. S-Methyl-L-methionine + L-Homocysteine <=> 2 L-Methionine (R11063, EC 2.1.1.10). Catalysed by homocysteine S-methyltransferase: PXO_01795.
S-Inosyl-L-homocysteine => S-Adenosyl-L-homocysteine. S-Adenosyl-L-homocysteine + H2O <=> S-Inosyl-L-homocysteine + Ammonia (R00193, EC 3.5.4.28). Catalysed by 5-methylthioadenosine/S-adenosylhomocysteine deaminase: PXO_00380.
L-Homoserine => O-Acetyl-L-homoserine. Acetyl-CoA + L-Homoserine <=> CoA + O-Acetyl-L-homoserine (R01776, EC 2.3.1.31). Catalysed by homoserine O-acetyltransferase/O-succinyltransferase: metX, PXO_01680.
O-Acetyl-L-homoserine => L-Homocysteine. O-Acetyl-L-homoserine + Hydrogen sulfide <=> L-Homocysteine + Acetate (R01287, EC 2.5.1.49). Catalysed by O-acetylhomoserine (thiol)-lyase: metY.
O-Acetyl-L-homoserine => L-Homocysteine. O-Acetyl-L-homoserine + Thiosulfate + Thioredoxin + H+ <=> L-Homocysteine + Sulfite + Thioredoxin disulfide + Acetate (R02026). Catalysed by cystathionine gamma-synthase: metB; O-acetylhomoserine (thiol)-lyase: metY.
O-Acetyl-L-homoserine => L-Cystathionine. O-Acetyl-L-homoserine + L-Cysteine <=> L-Cystathionine + Acetate (R03217, EC 2.5.1.48). Catalysed by cystathionine gamma-synthase: metB.
O-Succinyl-L-homoserine => 2-Oxobutanoate. O-Succinyl-L-homoserine + H2O <=> 2-Oxobutanoate + Succinate + Ammonia (R00999, EC 2.5.1.48). Catalysed by cystathionine gamma-synthase: metB.
2-Oxobutanoate <=> (S)-2-Aminobutanoate. (S)-2-Aminobutanoate + 2-Oxoglutarate <=> 2-Oxobutanoate + L-Glutamate (R10991, EC 2.6.1.42). Catalysed by branched-chain amino acid aminotransferase: ilvE (PXO_04566).
(S)-2-Aminobutanoate => gamma-L-Glutamyl-L-2-aminobutyrate. ATP + L-Glutamate + (S)-2-Aminobutanoate <=> ADP + Orthophosphate + gamma-L-Glutamyl-L-2-aminobutyrate (R10993, EC 6.3.2.2). Catalysed by glutamate---cysteine ligase: PXO_04428, PXO_04425.
gamma-L-Glutamyl-L-2-aminobutyrate => Ophthalmate. ATP + gamma-L-Glutamyl-L-2-aminobutyrate + Glycine <=> ADP + Orthophosphate + Ophthalmate (R10994, EC 6.3.2.3). Catalysed by glutathione synthase: gshB (PXO_01601).
O-Succinyl-L-homoserine => L-Homocysteine. O-Succinyl-L-homoserine + Hydrogen sulfide <=> L-Homocysteine + Succinate (R01288, EC 2.5.1.48). Catalysed by cystathionine gamma-synthase: metB.
L-Cysteine <=> Pyruvate. L-Cysteine + H2O <=> Hydrogen sulfide + Pyruvate + Ammonia (R00782, EC 4.4.1.1). Catalysed by cystathionine gamma-lyase: metB.
Mercaptopyruvate => Pyruvate. Mercaptopyruvate + Thioredoxin <=> Hydrogen sulfide + Pyruvate + Thioredoxin disulfide (R03105, EC 2.8.1.2). Catalysed by thiosulfate/3-mercaptopyruvate sulfurtransferase: PXO_00777.
L-Cystine => Thiocysteine. L-Cystine + H2O <=> Pyruvate + Ammonia + Thiocysteine (R02408, EC 4.4.1.1). Catalysed by cystathionine gamma-lyase: metB.
L-Serine => Dehydroalanine. L-Serine <=> Dehydroalanine + H2O (R00590, EC 4.3.1.17). Catalysed by L-serine dehydratase: sdaA (PXO_01684).
O-Phospho-L-serine <=> 3-Phosphonooxypyruvate. O-Phospho-L-serine + 2-Oxoglutarate <=> 3-Phosphonooxypyruvate + L-Glutamate (R04173, EC 2.6.1.52). Catalysed by phosphoserine aminotransferase: serC (PXO_00717).
3-Phosphonooxypyruvate <=> 3-Phospho-D-glycerate. 3-Phospho-D-glycerate + NAD+ <=> 3-Phosphonooxypyruvate + NADH + H+ (R01513, EC 1.1.1.95). Catalysed by D-3-phosphoglycerate dehydrogenase / 2-oxoglutarate reductase: PXO_03548, PXO_06075, PXO_00852.
O-Phospho-L-serine => L-Cysteine. O-Phospho-L-serine + Hydrogen sulfide <=> L-Cysteine + Orthophosphate (R07274, EC 2.5.1.47). Catalysed by cysteine synthase: PXO_03134, cysK.
L-Methionine S-oxide => L-Methionine. L-Methionine + Thioredoxin disulfide + H2O <=> L-Methionine S-oxide + Thioredoxin (R02025, EC 1.8.4.14). Catalysed by L-methionine (R)-S-oxide reductase: PXO_03142.
(2R)-3-Sulfolactate <=> 3-Sulfopyruvate. (2R)-3-Sulfolactate + NAD+ <=> 3-Sulfopyruvate + NADH + H+ (R07136, EC 1.1.1.37). Catalysed by malate dehydrogenase: PXO_02545.

Modules complete in this genome:
Methionine degradation (M00035)
Methionine salvage pathway (M00034)
Cysteine biosynthesis, homocysteine + serine => cysteine (M00338)
